272634.6 (emmamglass/PATHGENN): Nicotinate and nicotinamide metabolism
Organism: Mycoplasmoides pneumoniae M129
10 reactions and 8 genes.
The model file names no subsystems; reactions are grouped by the subsystem or pathway that their identifiers have in BiGG, VMH, KEGG or MetaCyc, so a group may be only a fragment of its pathway.
Identifiers like mpn:MPN267 are KEGG genes, often of other species, which seem to stand in for this genome's matching genes.

- ATP + NAD ⇌ NADP + ADP + H+ in the cytosol. Rxnbwi-19.X (EC 2.7.1.23), encoded by mpn:MPN267.
- Nicotinate D-ribonucleoside + Phosphate ⇌ H+ + Niacin + Ribose 1-phosphate in the cytosol. Nicotinate D-ribonucleoside:orthophosphate ribosyltransferase (EC 2.4.2.1), encoded by mpn:MPN062.
- Nicotinate ribonucleotide + PPi ⇌ PRPP + Niacin in the cytosol. Nicotinate Phosphoribosyltransferase (EC 2.4.2.11), encoded by aaxa:NCTC10138_01451.
- PRPP + Nicotinamide → PPi + Nicotinamide ribonucleotide in the cytosol. Nicotinamide-D-Ribonucleotide:Diphosphate Phospho-Alpha-D-Ribosyltransferase (EC 2.4.2.12), encoded by mpn:MPN047.
- ATP + Nicotinamide ribonucleotide ⇌ NAD + PPi in the cytosol. Atp:Nicotinamide-Nucleotide Adenylyltransferase, Nucleus (EC 2.7.7.1, 2.7.7.18), encoded by mpn:MPN336 or smf:Smon_0517.
- ATP + N-Ribosylnicotinamide ⇌ ADP + H+ + Nicotinamide ribonucleotide in the cytosol. ATP:N-ribosylnicotinamide 5'-phosphotransferase (EC 2.7.1.22), encoded by smf:Smon_0517.
- H2O + Nicotinamide ribonucleotide ⇌ NH3 + Nicotinate ribonucleotide in the cytosol. Nicotinamide-D-ribonucleotide amidohydrolase (EC 3.5.1.42), encoded by mpn:MPN254.
- ATP + Nicotinate ribonucleotide → Deamido-NAD + PPi in the cytosol. Atp:Nicotinamide-Nucleotide Adenylyltransferase, Nucleus (EC 2.7.7.1, 2.7.7.18), encoded by mpn:MPN336 or smf:Smon_0517.
- ATP + NH3 + Deamido-NAD → NAD + PPi + AMP + 2 H+ in the cytosol. Nad(+) Synthetase (EC 6.3.1.5, 6.3.5.1), encoded by mpn:MPN562.
- N-Ribosylnicotinamide + Phosphate ⇌ Nicotinamide + H+ + Ribose 1-phosphate in the cytosol. N-Ribosylnicotinamide:orthophosphate ribosyltransferase (EC 2.4.2.1), encoded by mpn:MPN062.

Genes: mpn:MPN267, aaxa:NCTC10138_01451, mpn:MPN062, mpn:MPN336, smf:Smon_0517, mpn:MPN562, mpn:MPN047, mpn:MPN254